Pathway: Styrene degradation - Calothrix sp. PCC 7507
KEGG pathway calo00643
Organism: Calothrix sp. PCC 7507 (Prokaryotes > Bacteria > Cyanobacteriota > Calothrix)
Projected from a reference pathway through KEGG orthologs, so not all of it need apply to this organism.
Class: Metabolism > Xenobiotics biodegradation and metabolism

Reactions
* Acrylamide => Acrylic acid. Acrylic acid + Ammonia <=> Acrylamide + H2O (R05551, EC 3.5.1.4). Catalysed by amidase: Cal7507_1830, Cal7507_3265.
* 2-Phenylacetamide => Phenylacetic acid. 2-Phenylacetamide + H2O <=> Phenylacetic acid + Ammonia (R02540, EC 3.5.1.4). Catalysed by amidase: Cal7507_1830, Cal7507_3265.
